641147.8 (emmamglass/ProbioticsAndWomensHealth): genome-scale metabolic model of Simonsiella muelleri ATCC 29453
File 641147.8.sbml in the GitHub repository emmamglass/ProbioticsAndWomensHealth.

The model has 996 reactions, 1097 metabolites and 660 genes. Metabolites by compartment: cytosol 1051, extracellular 46.
The model file names no subsystems; reactions are grouped by the subsystem or pathway that their identifiers have in BiGG, VMH, KEGG or MetaCyc, so a group may be only a fragment of its pathway.

Subsystems (reactions, genes):
- Reactions with no subsystem: 93, 88
- Purine metabolism: 73, 74
- Exchange and demand reactions: 47, 0
- Pyrimidine metabolism: 41, 39
- Fatty acid biosynthesis: 39, 21
- Transport: 39, 0
- Glycolysis / Gluconeogenesis: 25, 32
- Cysteine and methionine metabolism: 24, 33
- Arginine and proline metabolism: 20, 19
- Lipopolysaccharide biosynthesis: 20, 23
- Porphyrin and chlorophyll metabolism: 20, 24
- Metabolism of xenobiotics by cytochrome P450: 20, 4
- Phenylalanine, tyrosine and tryptophan biosynthesis: 19, 28
- Glycine, serine and threonine metabolism: 18, 22
- Ubiquinone and other terpenoid-quinone biosynthesis: 18, 16
- Valine, leucine and isoleucine biosynthesis: 17, 10
- Folate biosynthesis: 17, 15
- Pentose phosphate pathway: 16, 21
- Alanine, aspartate and glutamate metabolism: 16, 19
- Glycerophospholipid metabolism: 16, 17
- Amino sugar and nucleotide sugar metabolism: 15, 16
- One carbon pool by folate: 15, 11
- Nicotinate and nicotinamide metabolism: 14, 17
- Valine, leucine and isoleucine degradation: 14, 6
- Terpenoid backbone biosynthesis: 13, 10
- Pantothenate and CoA biosynthesis: 12, 12
- Citrate cycle (TCA cycle): 11, 14
- Pyruvate metabolism: 11, 12
- Lysine biosynthesis: 9, 12
- Starch and sucrose metabolism: 9, 9
- Vitamin B6 metabolism: 9, 8
- Riboflavin metabolism: 9, 8
- Fructose and mannose metabolism: 8, 9
- Peptidoglycan biosynthesis: 8, 11
- Nitrogen metabolism: 8, 14
- Glutathione metabolism: 8, 11
- Tryptophan metabolism: 7, 8
- Propanoate metabolism: 7, 8
- Methane metabolism: 7, 8
- Tyrosine metabolism: 7, 3
- Fatty acid elongation: 7, 1
- Fluorobenzoate degradation: 7, 2
- Glyoxylate and dicarboxylate metabolism: 6, 13
- Glucosinolate biosynthesis: 6, 1
- Streptomycin biosynthesis: 6, 9
- Glycerolipid metabolism: 6, 6
- Phenylalanine metabolism: 6, 9
- Selenocompound metabolism: 5, 13
- Ascorbate and aldarate metabolism: 5, 4
- Drug metabolism - other enzymes: 5, 5
- Chlorocyclohexane and chlorobenzene degradation: 5, 1
- Chloroalkane and chloroalkene degradation: 4, 5
- Histidine metabolism: 4, 4
- Fatty Acid Degradation: 4, 5
- beta-Alanine metabolism: 4, 4
- Aminobenzoate degradation: 4, 5
- Drug metabolism - cytochrome P450: 4, 4
- Thiamine metabolism: 4, 5
- Biotin metabolism: 4, 3
- Xylene degradation: 4, 1
- Monoterpenoid biosynthesis: 4, 1
- Limonene and pinene degradation: 3, 3
- Nitrotoluene degradation: 3, 2
- Galactose metabolism: 3, 4
- D-Glutamine and D-glutamate metabolism: 3, 4
- Benzoate degradation: 3, 2
- Carotenoid biosynthesis: 3, 2
- Phenylpropanoid biosynthesis: 3, 2
- Sulfur metabolism: 3, 3
- Pentose and glucuronate interconversions: 2, 3
- D-Alanine metabolism: 2, 4
- Taurine and hypotaurine metabolism: 2, 3
- Arachidonic acid metabolism: 2, 1
- Naphthalene degradation: 2, 2
- Cyanoamino acid metabolism: 2, 1
- Styrene degradation: 2, 3
- molybdenum cofactor biosynthesis: 2, 5
- Inositol phosphate metabolism: 2, 2
- Aminoacyl-tRNA biosynthesis: 2, 3
- Toluene degradation: 2, 1
- Carbon fixation in photosynthetic organisms: 2, 2
- Ether lipid metabolism: 2, 1
- Synthesis and degradation of ketone bodies: 2, 0
- pyoverdine I biosynthesis: 2, 0
- Lipoic acid metabolism: 1, 1
- pyruvate fermentation to acetate and lactate I: 1, 6
- superpathway of cytosolic glycolysis (plants), pyruvate dehydrogenase and TCA cycle: 1, 5
- N-Glycan biosynthesis: 1, 1
- Glycosphingolipid biosynthesis - ganglio series: 1, 1
- fatty acid beta-oxidation II (peroxisome): 1, 1
- superpathway of seleno-compound metabolism: 1, 2
- cyanate degradation: 1, 2
- Biosynthesis of unsaturated fatty acids: 1, 5
- Retinol metabolism: 1, 2
- Kdo transfer to lipid IVA III (Chlamydia): 1, 3
- Sphingolipid metabolism: 1, 1
- Steroid hormone biosynthesis: 1, 1
- Lysine degradation: 1, 1
- Phosphonate and phosphinate metabolism: 1, 1
- Caprolactam degradation: 1, 2
- unsaturated, even numbered fatty acid beta-oxidation: 1, 1
- Biosynthesis of ansamycins: 1, 1
- glycerol degradation V: 1, 1
- trehalose degradation I (low osmolarity): 1, 1
- superpathway of (Kdo)2-lipid A biosynthesis: 1, 1
- enterobacterial common antigen biosynthesis: 1, 1
- L-lysine biosynthesis I: 1, 0
- 9-decynoate biosynthesis: 1, 0
- nitrate reduction I (denitrification): 1, 0
- L-leucine degradation I: 1, 0
- L-methionine biosynthesis IV (archaea): 1, 0
- pyrimidine deoxyribonucleosides salvage: 1, 0
- iron reduction and absorption: 1, 0
- mevalonate pathway II (archaea): 1, 0
- nitrate reduction V (assimilatory): 1, 0
- Bisphenol degradation: 1, 0
- rubber biosynthesis: 1, 0
- poly(ribitol phosphate) wall teichoic acid biosynthesis I (B. subtilis): 1, 0
- assimilatory sulfate reduction II: 1, 0
- 4-aminophenol degradation: 1, 0
- nitrite-dependent anaerobic methane oxidation: 1, 0
- methylerythritol phosphate pathway I: 1, 0
- C4 photosynthetic carbon assimilation cycle, NAD-ME type: 1, 0

Biomass reaction Biomass Reaction: 0.4 Protein biosynthesis + 0.15 RNA transcription + 0.05 DNA replication + 0.05 Lipid + 0.2 Cell Wall polymer + 0.2 Cofactor Pool + 20 H2O + 20 ATP => Biomass + 20 ADP + 20 Phosphate